Cardiolipin Biosynthesis CL(12:0/14:0/14:1(9Z)/28:0) (SMP0005365, PW006163)

Organism: Saccharomyces cerevisiae
Category: Metabolite Pathway / Metabolic

Description:
The biosynthesis of cardiolipin (CL) begins in the endoplasmic reticulum. Glycerone phosphate interacts with an NADPH resulting in the release of NADP and glycerol 3-phosphate. Glycerol 3-phosphate reacts with glycerol-3-phosphate O-acyltransferase resulting in the release of 1-acyl-sn-glycerol 3-phosphate (lysophosphatidic acid or LysoPA). The resulting compound reacts with an acyl-CoA via lysophosphatidate acyltransferase, resulting in the release of a phosphatidic acid (PA or 1,2-diacyl-sn-glycerol 3-phosphate). Phosphatidic acid is transported to the mitochondrial outer membrane. Once in, it gets transported into the mitochondrial inner membrane. The phosphatidic acid reacts with cytidine triphosphate through a phosphatidate cytidyltransferase resulting in the release of a CDP-diacylglycerol (CDP-DG). The resulting compound reacts with a glycerol 3-phosphate through a CDP-diacylglycerol-glycerol-3-phosphate 3-phosphatidyltransferase resulting in the release of cytidine monophosphate and phosphatidylglycerophosphate (PGP). PGP reacts with phosphatidylglycerophosphatase GEP4 resulting in the release of phosphatidylglycerol (PG). PG reacts with a CDP-DG through a cardiolipin synthase resulting in the release of CL and cytidine monophosphate. Cardiolipin remodelling begins with the removal of an acyl chain to form 1-monolysocardiolipin (1-MLCL) via the lipase Cld1p. This is followed by the enzyme Taz1p transferring an acyl chain from a phospholipid (e.g. phosphatidylcholine) to reform cardiolipin.

Reactions and transport:
1. Hydrogen Ion + Glycerone phosphate + NADPH => NADP + Glycerol 3-phosphate
2. (2E)-Hexadecenoyl-CoA + Glycerol 3-phosphate => Coenzyme A + 1-palmitoylglycerol 3-phosphate; catalyst: Glycerol-3-phosphate O-acyltransferase (GPT2, SCT1)
3. Palmityl-CoA + 1-palmitoylglycerol 3-phosphate => Coenzyme A + PA(12:0/14:0); catalyst: oleoyl-CoA: lysophosphatidate acyltransferase (LOA1, ALE1, TGL4, SLC1, TGL5)
4. Transport: PA(12:0/14:0) [Mitochondrial Outer Membrane] => PA(12:0/14:0) [Inner Membrane]; transporter: Ups1/Mdm35p heterodimer (UPS1, MDM35)
5. Transport: PA(12:0/14:0) [Endoplasmic Reticulum] => PA(12:0/14:0) [Mitochondrial Outer Membrane]; transporter: ERMES COMPLEX (MMM1, MDM12, MDM10, MDM34)
6. Cytidine triphosphate + Hydrogen Ion + PA(12:0/14:0) => CDP-DG(12:0/14:0) + Pyrophosphate; catalyst: Phosphatidate cytidylyltransferase (CDS1, TAM41); EC 2.7.7.41
7. CDP-DG(12:0/14:0) + Glycerol 3-phosphate => Cytidine monophosphate + PGP(16:0/16:0) + Hydrogen Ion; catalyst: CDP-diacylglycerol--glycerol-3-phosphate 3-phosphatidyltransferase (PGS1); EC 2.7.8.5
8. Water + PGP(16:0/16:0) => PG(16:0/16:0) + Phosphate; catalyst: Phosphatidylglycerophosphatase GEP4, mitochondrial (GEP4); EC 3.1.3.27
9. PG(16:0/16:0) + CDP-DG(14:1(9Z)/28:0) => Cytidine monophosphate + Hydrogen Ion + CL(12:0/14:0/14:1(9Z)/28:0); catalyst: Cardiolipin synthase (CMP-forming) (CRD1); EC 2.7.8.41
10. CL(12:0/14:0/14:1(9Z)/28:0) => CL(12:0/14:0/14:1(9Z)/28:0) (the change is not specified)
11. CL(12:0/14:0/14:1(9Z)/28:0) => 1-MLCL(0:0/12:0/14:0/14:1(9Z)); catalyst: lipase Cldp1 (CENPK1137D_3078)
12. 1-MLCL(0:0/12:0/14:0/14:1(9Z)) => 2-MLCL(12:0/14:0/14:1(9Z)/0:0)
13. 2-MLCL(12:0/14:0/14:1(9Z)/0:0) => 2-MLCL(12:0/14:0/14:1(9Z)/0:0) (the change is not specified)
14. 2-MLCL(12:0/14:0/14:1(9Z)/0:0) => CL(12:0/14:0/14:1(9Z)/28:0); catalyst: transacylase Taz1p (CENPK1137D_1833)

Proteins:
Glycerol-3-phosphate O-acyltransferase 2 (GPT2, P36148); Glycerol-3-phosphate O-acyltransferase 1 (SCT1, P32784); acyl-CoA:lyso-phospholipid acyltransferase (ALE1, Q08548); Probable 1-acyl-sn-glycerol-3-phosphate acyltransferase (SLC1, P33333); Lipase 4 (TGL4, P36165); Lysophosphatidic acid:oleoyl-CoA acyltransferase 1 (LOA1, Q06508); Lipase 5 (TGL5, Q12043); CDP-diacylglycerol--glycerol-3-phosphate 3-phosphatidyltransferase (PGS1, P25578); Phosphatidate cytidylyltransferase, mitochondrial (TAM41, P53230); Phosphatidylglycerophosphatase GEP4, mitochondrial (GEP4, P38812); Protein UPS1, mitochondrial (UPS1, Q05776); Mitochondrial distribution and morphology protein 34 (MDM34, P53083); Phosphatidate cytidylyltransferase (CDS1, P38221); Mitochondrial distribution and morphology protein 35 (MDM35, O60200); Maintenance of mitochondrial morphology protein 1 (MMM1, P41800); Mitochondrial distribution and morphology protein 10 (MDM10, P18409); Mitochondrial distribution and morphology protein 12 (MDM12, Q92328); Cardiolipin synthase (CMP-forming) (CRD1, Q07560); lipase Cldp1 (CENPK1137D_3078, N1P9W4); transacylase Taz1p (CENPK1137D_1833, N1NWI7)

Metabolites:
(2E)-Hexadecenoyl-CoA; 1-MLCL(0:0/12:0/14:0/14:1(9Z)); 1-palmitoylglycerol 3-phosphate; 2-MLCL(12:0/14:0/14:1(9Z)/0:0); CDP-DG(12:0/14:0); CDP-DG(14:1(9Z)/28:0); CL(12:0/14:0/14:1(9Z)/28:0); Coenzyme A; Cytidine monophosphate; Cytidine triphosphate; Glycerol 3-phosphate; Glycerone phosphate; Hydrogen Ion; NADP; NADPH; PA(12:0/14:0); PG(16:0/16:0); PGP(16:0/16:0); Palmityl-CoA; Phosphate; Pyrophosphate; Water

References:
PMID 8196651, PMID 7961476, PMID 15210723, PMID 7476212, PMID 8789261, PMID 9169874, PMID 11544256, PMID 8196765, PMID 24374639, PMID 7608137, PMID 1332308, PMID 8972579, PMID 8203164